2775506928_genes (wtscott31/megasphaera-mjr8396c-gem): 2-methylpropene degradation
Organism: Megasphaera sp. MJR8396C
40 reactions and 4 genes.

1. Succinyl-CoA:acetyl-CoA C-acyltransferase (rxn00598_c0), EC 2.3.1.16, 2.3.1.9
   CoA + 3-Oxoadipyl-CoA -> Acetyl-CoA + Succinyl-CoA  (cytosol)
   Genes: 2776382512 or 2776382513

2. Acetyl-CoA:acetyl-CoA C-acetyltransferase (rxn00178_c0), EC 2.3.1.16, 2.3.1.9
   2 Acetyl-CoA <-> CoA + Acetoacetyl-CoA  (cytosol)
   Genes: 2776382512 or 2776382513

3. (S)-3-Hydroxybutanoyl-CoA:NAD+ oxidoreductase (rxn01451_c0), EC 1.1.1.35
   NAD + (S)-3-Hydroxybutyryl-CoA <-> H+ + NADH + Acetoacetyl-CoA  (cytosol)
   Genes: 2776381615

4. acetyl-CoA:propanoyl-CoA 2-C-acetyltransferase (rxn00676_c0), EC 2.3.1.16, 2.3.1.9
   Acetyl-CoA + Propionyl-CoA <-> CoA + 2-Methylacetoacetyl-CoA  (cytosol)
   Genes: 2776382512 or 2776382513

5. butanoyl-CoA:acetyl-CoA C-butanoyltransferase (rxn00874_c0), EC 2.3.1.16, 2.3.1.9
   Acetyl-CoA + Butyryl-CoA <-> CoA + 3-Oxohexanoyl-CoA  (cytosol)
   Genes: 2776382512 or 2776382513

6. (S)-Hydroxyhexanoyl-CoA:NAD+ oxidoreductase (rxn03249_c0), EC 1.1.1.35
   NAD + (S)-Hydroxyhexanoyl-CoA <-> H+ + NADH + 3-Oxohexanoyl-CoA  (cytosol)
   Genes: 2776381615

7. Octanoyl-CoA:acetyl-CoA C-acyltransferase (rxn02680_c0), EC 2.3.1.16, 2.3.1.9
   Acetyl-CoA + Octanoyl-CoA <-> CoA + 3-Oxodecanoyl-CoA  (cytosol)
   Genes: 2776382512 or 2776382513

8. (S)-Hydroxydecanoyl-CoA:NAD+ oxidoreductase (rxn03244_c0), EC 1.1.1.35
   NAD + (S)-Hydroxydecanoyl-CoA <-> H+ + NADH + 3-Oxodecanoyl-CoA  (cytosol)
   Genes: 2776381615

9. myristoyl-CoA:acetylCoA C-myristoyltransferase (rxn02804_c0), EC 2.3.1.16, 2.3.1.9
   Acetyl-CoA + Myristoyl-CoA <-> CoA + 3-Oxopalmitoyl-CoA  (cytosol)
   Genes: 2776382512 or 2776382513

10. (S)-3-Hydroxyhexadecanoyl-CoA:NAD+ oxidoreductase (rxn03239_c0), EC 1.1.1.35
   NAD + (S)-3-Hydroxyhexadecanoyl-CoA <-> H+ + NADH + 3-Oxopalmitoyl-CoA  (cytosol)
   Genes: 2776381615

11. Decanoyl-CoA:acetyl-CoA C-acyltransferase (rxn03243_c0), EC 2.3.1.16, 2.3.1.9
   Acetyl-CoA + Decanoyl-CoA <-> CoA + 3-Oxododecanoyl-CoA  (cytosol)
   Genes: 2776382512 or 2776382513

12. (S)-3-Hydroxydodecanoyl-CoA:NAD+ oxidoreductase (rxn03242_c0), EC 1.1.1.35
   NAD + (S)-3-Hydroxydodecanoyl-CoA <-> H+ + NADH + 3-Oxododecanoyl-CoA  (cytosol)
   Genes: 2776381615

13. Hexanoyl-CoA:acetyl-CoA C-acyltransferase (rxn03248_c0), EC 2.3.1.16, 2.3.1.9
   Acetyl-CoA + Hexanoyl-CoA <-> CoA + 3-Oxooctanoyl-CoA  (cytosol)
   Genes: 2776382512 or 2776382513

14. (S)-Hydroxyoctanoyl-CoA:NAD+ oxidoreductase (rxn03246_c0), EC 1.1.1.35
   NAD + (S)-Hydroxyoctanoyl-CoA <-> H+ + NADH + 3-Oxooctanoyl-CoA  (cytosol)
   Genes: 2776381615

15. rxn03796 (rxn03796_c0), EC 2.3.1.16, 2.3.1.9
   CoA + Benzoyl acetyl-CoA <-> H+ + Acetyl-CoA + Benzoyl-CoA  (cytosol)
   Genes: 2776382512 or 2776382513

16. Acyl-CoA:acetyl-CoA C-acyltransferase (rxn05831_c0), EC 2.3.1.16, 2.3.1.9
   Acetyl-CoA + Acyl-CoA <-> CoA + 3-Oxoacyl-CoA  (cytosol)
   Genes: 2776382512 or 2776382513

17. (3S)-3-Hydroxyacyl-CoA:NAD+ oxidoreductase (rxn06037_c0), EC 1.1.1.35
   NAD + (S)-3-Hydroxyacyl-CoA <-> H+ + NADH + 3-Oxoacyl-CoA  (cytosol)
   Genes: 2776381615

18. Lauroyl-CoA:acetyl-CoA C-acyltransferase (rxn06510_c0), EC 2.3.1.16, 2.3.1.9
   Acetyl-CoA + Lauroyl-CoA <-> CoA + 3-Oxotetradecanoyl-CoA  (cytosol)
   Genes: 2776382512 or 2776382513

19. (S)-3-Hydroxytetradecanoyl-CoA:NAD+ oxidoreductase (rxn06777_c0), EC 1.1.1.35
   H+ + NADH + 3-Oxotetradecanoyl-CoA -> NAD + (S)-3-Hydroxytetradecanoyl-CoA  (cytosol)
   Genes: 2776381615

20. rxn07681 (rxn07681_c0), EC 2.3.1.16, 2.3.1.9
   Acetyl-CoA + OPC6-CoA <-> CoA + 3-Oxo-OPC8-CoA  (cytosol)
   Genes: 2776382512 or 2776382513

21. rxn07680 (rxn07680_c0), EC 1.1.1.35
   NAD + 3-Hydroxy-OPC8-CoA <-> H+ + NADH + 3-Oxo-OPC8-CoA  (cytosol)
   Genes: 2776381615

22. rxn07685 (rxn07685_c0), EC 2.3.1.16, 2.3.1.9
   Acetyl-CoA + OPC4-CoA <-> CoA + 3-Oxo-OPC6-CoA  (cytosol)
   Genes: 2776382512 or 2776382513

23. rxn07684 (rxn07684_c0), EC 1.1.1.35
   NAD + 3-Hydroxy-OPC6-CoA <-> H+ + NADH + 3-Oxo-OPC6-CoA  (cytosol)
   Genes: 2776381615

24. rxn07689 (rxn07689_c0), EC 2.3.1.16, 2.3.1.9
   Acetyl-CoA + (+)-7-Isojasmonic acid CoA <-> CoA + 3-Oxo-OPC4-CoA  (cytosol)
   Genes: 2776382512 or 2776382513

25. rxn07688 (rxn07688_c0), EC 1.1.1.35
   NAD + 3-Hydroxy-OPC4-CoA <-> H+ + NADH + 3-Oxo-OPC4-CoA  (cytosol)
   Genes: 2776381615

26. rxn07727 (rxn07727_c0), EC 2.3.1.16, 2.3.1.9
   Acetyl-CoA + (4Z,7Z,10Z,13Z,16Z,19Z)-Docosahexaenoyl-CoA <-> CoA + (6Z,9Z,12Z,15Z,18Z,21Z)-3-Oxotetracosahexa-6,9,12,15,18,21-enoyl-CoA  (cytosol)
   Genes: 2776382512 or 2776382513

27. rxn07743 (rxn07743_c0), EC 2.3.1.16, 2.3.1.9
   Acetyl-CoA + (4Z,7Z,10Z,13Z,16Z)-Docosapentaenoyl-CoA <-> CoA + (6Z,9Z,12Z,15Z,18Z)-3-Oxotetracosapenta-6,9,12,15,18-enoyl-CoA  (cytosol)
   Genes: 2776382512 or 2776382513

28. 7-methyl-3-oxo-6-octenoyl-CoA:acetyl-CoA C-acyltransferase (rxn07880_c0), EC 2.3.1.16, 2.3.1.9
   CoA + 7-Methyl-3-oxo-6-octenoyl-CoA <-> Acetyl-CoA + 5-Methylhex-4-enoyl-CoA  (cytosol)
   Genes: 2776382512 or 2776382513

29. 3-methylcrotonyl-CoA:acetyl-CoA C-acyltransferase (rxn07884_c0), EC 2.3.1.16, 2.3.1.9
   CoA + 5-Methyl-3-oxo-4-hexenoyl-CoA <-> H+ + Acetyl-CoA + Dimethylacryloyl-CoA  (cytosol)
   Genes: 2776382512 or 2776382513

30. 3alpha,7alpha,24-trihydroxy-5beta-cholestanoyl-CoA:NAD+ oxidoreductase (rxn03287_c0), EC 1.1.1.35
   NAD + 3alpha,7alpha,24-Trihydroxy-5beta-cholestanoyl-CoA <-> H+ + NADH + 3alpha,7alpha-Dihydroxy-5beta-24-oxocholestanoyl-CoA  (cytosol)
   Genes: 2776381615

31. acetyl-CoA C-acyltransferase, putative / 3-ketoacyl-CoA thiolase, putative (rxn03288_c0), EC 2.3.1.16, 2.3.1.9
   CoA + 3alpha,7alpha-Dihydroxy-5beta-24-oxocholestanoyl-CoA -> Propionyl-CoA + Chenodeoxyglycocholoyl-CoA  (cytosol)
   Genes: 2776382512 or 2776382513

32. 3alpha,7alpha,12alpha,24-tetrahydroxy-5beta-cholestanoyl-CoA:NAD+ oxidoreductase (rxn03289_c0), EC 1.1.1.35
   NAD + 3alpha,7alpha,12alpha,24-Tetrahydroxy-5beta-cholestanoyl-CoA <-> H+ + NADH + 3alpha,7alpha,12alpha-Trihydroxy-5beta-24-oxocholestanoyl-CoA  (cytosol)
   Genes: 2776381615

33. 3alpha,7alpha,12alpha,24-tetrahydroxy-5beta-cholestanoyl-CoA:NAD+ oxidoreductase (rxn15495_c0), EC 1.1.1.35
   NAD + (24R,25R)-3alpha,7alpha,12alpha,24-Tetrahydroxy-5beta-cholestan-26- oyl-CoA <-> H+ + NADH + 3alpha,7alpha,12alpha-Trihydroxy-5beta-24-oxocholestanoyl-CoA  (cytosol)
   Genes: 2776381615

34. (3S)-3-Hydroxyacyl-CoA:NAD+ oxidoreductase (rxn03860_c0), EC 1.1.1.35
   NAD + (Hydroxymethylphenyl)succinyl-CoA <-> H+ + NADH + Benzoylsuccinyl-CoA  (cytosol)
   Genes: 2776381615

35. (S)-3-hydroxyacyl-CoA:NAD+ oxidoreductase (rxn04750_c0), EC 1.1.1.157
   H+ + NADH + 3-Oxoadipyl-CoA -> NAD + (3S)-3-Hydroxyadipyl-CoA  (cytosol)
   Genes: 2776381615

36. 3-hydroxy-5-methylhex-4-enoyl-CoA:NAD+ oxidoreductase (rxn07883_c0), EC 1.1.1.35
   NAD + 3-Hydroxy-5-methylhex-4-enoyl-CoA <-> H+ + NADH + 5-Methyl-3-oxo-4-hexenoyl-CoA  (cytosol)
   Genes: 2776381615

37. 3-hydroxyacyl-CoA dehydrogenase (3-oxooctadecanoyl-CoA) (rxn08700_c0), EC 1.1.1.35
   NAD + (S)-3-Hydroxyoctadecanoyl-CoA -> H+ + NADH + 3-Oxostearoyl-CoA  (cytosol)
   Genes: 2776381615

38. 3-ketoacyl-CoA thiolase (rxn08767_c0), EC 2.3.1.16, 2.3.1.9
   CoA + 3-Oxostearoyl-CoA -> H+ + Acetyl-CoA + Palmitoyl-CoA  (cytosol)
   Genes: 2776382512 or 2776382513

39. phenazine-1-carboxylic acid synthesis, step 2 (rxn13823_c0), EC 1.1.1.399
   H2O + 2-amino-2-deoxyisochorismic acid -> H+ + Pyruvate + trans-2,3-dihydro-3-hydroxyanthranilic acid  (cytosol)
   Genes: 2776381997

40. 3-Hydroxy-2-methylpropanoate:NAD+ oxidoreductase (rxn15510_c0), EC 1.1.1.35
   NAD + (2R)-3-hydroxy-2-methylpropanoate <-> H+ + NADH + (2S)-2-methyl-3-oxopropanoate  (cytosol)
   Genes: 2776381615